Pathway: Sulfur metabolism - Pantoea vagans FDAARGOS_160
KEGG pathway pagg00920
Organism: Pantoea vagans FDAARGOS_160 (Prokaryotes > Bacteria > Enterobacteria > Pantoea)
Derived from the reference map by orthology, which does not show that the pathway is active here.
Class: Metabolism > Energy metabolism

[Assimilatory sulfate reduction, sulfate => H2S (module M00176, complete in this genome)]
1. Sulfate <=> Adenylyl sulfate. ATP + Sulfate <=> Diphosphate + Adenylyl sulfate (R00529, EC 2.7.7.4). Catalysed by sulfate adenylyltransferase subunit 1: AL522_19345; sulfate adenylyltransferase subunit 2: AL522_19350.
2. Adenylyl sulfate => 3'-Phosphoadenylyl sulfate. ATP + Adenylyl sulfate <=> ADP + 3'-Phosphoadenylyl sulfate (R00509, EC 2.7.1.25). Catalysed by adenylylsulfate kinase: cysC (AL522_19340).
3. 3'-Phosphoadenylyl sulfate => Sulfite. Thioredoxin + 3'-Phosphoadenylyl sulfate <=> Thioredoxin disulfide + Sulfite + Adenosine 3',5'-bisphosphate (R02021, EC 1.8.4.8). Catalysed by phosphoadenosine phosphosulfate reductase: AL522_19370.
4. Sulfite <=> Hydrogen sulfide. Hydrogen sulfide + 3 NADP+ + 3 H2O <=> Sulfite + 3 NADPH + 3 H+ (R00858, EC 1.8.1.2). Catalysed by sulfite reductase (NADPH) flavoprotein alpha-component: AL522_06260, cysJ (AL522_19380); sulfite reductase (NADPH) hemoprotein beta-component: AL522_19375.

[Cysteine biosynthesis, serine => cysteine (module M00021, complete in this genome)]
1. L-Serine => O-Acetyl-L-serine. L-Serine + Acetyl-CoA <=> O-Acetyl-L-serine + CoA (R00586, EC 2.3.1.30). Catalysed by serine O-acetyltransferase: AL522_03980.
2. O-Acetyl-L-serine + Hydrogen sulfide => L-Cysteine. O-Acetyl-L-serine + Hydrogen sulfide <=> L-Cysteine + Acetate (R00897, EC 2.5.1.47). Catalysed by cysteine synthase: AL522_09265, cysK (AL522_18080).

[Further reactions]
- 3'-Phosphoadenylyl sulfate => Adenylyl sulfate. 3'-Phosphoadenylyl sulfate + H2O <=> Adenylyl sulfate + Orthophosphate (R00508, EC 3.1.3.7). Catalysed by 3'(2'), 5'-bisphosphate nucleotidase: AL522_21025.
- O-Succinyl-L-homoserine + Hydrogen sulfide => Succinate + L-Homocysteine. O-Succinyl-L-homoserine + Hydrogen sulfide <=> L-Homocysteine + Succinate (R01288, EC 2.5.1.48). Catalysed by cystathionine gamma-synthase: AL522_03845.
- Thiosulfate => Sulfite. Thiosulfate + Cyanide ion <=> Sulfite + Thiocyanate (R01931, EC 2.8.1.1). Catalysed by thiosulfate/3-mercaptopyruvate sulfurtransferase: AL522_18470; thiosulfate sulfurtransferase: AL522_21980.
- L-Homoserine => O-Succinyl-L-homoserine. Succinyl-CoA + L-Homoserine <=> CoA + O-Succinyl-L-homoserine (R01777, EC 2.3.1.46). Catalysed by homoserine O-succinyltransferase/O-acetyltransferase: AL522_05560.
- Taurine => Sulfite. Taurine + 2-Oxoglutarate + Oxygen <=> Sulfite + Aminoacetaldehyde + Succinate + CO2 (R05320, EC 1.14.11.17). Catalysed by taurine dioxygenase: AL522_21705.
- Alkanesulfonate => Sulfite. Alkanesulfonate + Reduced FMN + Oxygen <=> Aldehyde + FMN + Sulfite + H2O (R07210, EC 1.14.14.5). Catalysed by FMN reductase: AL522_11100; alkanesulfonate monooxygenase: ssuD (AL522_02820), ssuD (AL522_11090).
- Dimethyl sulfone => Methanesulfonic acid. Dimethyl sulfone + 2 Reduced FMN + 2 Oxygen <=> Methanesulfonic acid + Formaldehyde + 2 FMN + 2 H2O (R10203, EC 1.14.14.35). Catalysed by dimethylsulfone monooxygenase: sfnG (AL522_01270).
- Methanesulfonic acid => Sulfite. Methanesulfonic acid + Reduced FMN + Oxygen <=> FMN + Sulfite + H2O + Formaldehyde (R10206, EC 1.14.14.34, 1.14.14.5). Catalysed by FMN reductase: AL522_11100; alkanesulfonate monooxygenase: ssuD.

[Other genes on the map]
- AL522_18135: sulfate ABC transporter substrate-binding protein [K02048]
- AL522_03940: sulfate ABC transporter substrate-binding protein [K23163]
- AL522_18130: sulfate/thiosulfate ABC transporter permease CysT [K02046]
- cysW (AL522_18125): sulfate ABC transporter permease subunit CysW [K02047]
- AL522_18120: sulfate/thiosulfate ABC transporter ATP-binding protein CysA [K02045; EC 7.3.2.3]
- AL522_21720: taurine ABC transporter substrate-binding protein [K15551]
- AL522_21710: taurine ABC transporter permease TauC [K15552]
- AL522_21715: taurine ABC transporter ATP-binding subunit [K10831; EC 7.6.2.7]
- AL522_02830: sulfonate ABC transporter substrate-binding protein [K15553]
- AL522_11095: sulfonate ABC transporter substrate-binding protein [K15553]
- AL522_11085: aliphatic sulfonate ABC transporter permease SsuC [K15554]
- AL522_11080: aliphatic sulfonates ABC transporter ATP-binding protein [K15555; EC 7.6.2.14]

[Modules complete in this genome]
- Cysteine biosynthesis, serine => cysteine (M00021)
- Assimilatory sulfate reduction, sulfate => H2S (M00176)
